One subsystem of AGORA2 Staphylococcus aureus M0660, a genome-scale metabolic model of Staphylococcus aureus M0660, version 2.01: 22 reactions and 23 genes.

reaction | equation | compartment | EC | gene rule | PMID
aspartate kinase, irreversible | L-aspartate + ATP -> 4-Phospho-L-aspartate + ADP | cytosol | - | 1213722.3.1843.peg or 1213722.3.1908.peg | -
aspartate-semialdehyde dehydrogenase | L-Aspartate 4-semialdehyde + NADP+ + phosphate <-> 4-Phospho-L-aspartate + H+ + NADPH | cytosol | 1.2.1.11 | 1213722.3.1909_2.peg | -
choline dehydrogenase | Choline + NAD+ -> betaine aldehyde + H+ + NADH | cytosol | 1.1.1.-, 1.1.1.1 | B458_RS06310 | -
betaine-aldehyde dehydrogenase | betaine aldehyde + H2O + NAD+ -> glycine betaine + 2 H+ + NADH | cytosol | 1.2.1.8 | B458_RS06315 | -
betaine-aldehyde dehydrogenase | betaine aldehyde + H2O + NADP+ -> glycine betaine + 2 H+ + NADPH | cytosol | 1.2.1.8 | B458_RS06315 | -
glycerate dehydrogenase | H+ + 3-hydroxypyruvate + NADH <-> D-glycerate + NAD+ | cytosol | 1.1.1.29 | B458_RS17015 or B458_RS04805 | -
Glycerate dehydrogenase (NADP) | H+ + 3-hydroxypyruvate + NADPH <-> D-glycerate + NADP+ | cytosol | 1.1.1.79, 1.1.1.81 | B458_RS04805 or B458_RS17015 | -
homoserine dehydrogenase (NADH) | L-homoserine + NAD+ <-> L-Aspartate 4-semialdehyde + H+ + NADH | cytosol | 1.1.1.3 | 1213722.3.1844.peg | -
homoserine dehydrogenase (NADPH) | L-homoserine + NADP+ <-> L-Aspartate 4-semialdehyde + H+ + NADPH | cytosol | 1.1.1.3 | 1213722.3.1844.peg | -
homoserine kinase | ATP + L-homoserine -> ADP + H+ + O-phosphonato-L-homoserine(2-) | cytosol | 2.7.1.39 | 1213722.3.1846_6.peg | -
Threonine Synthase | H2O + O-phosphonato-L-homoserine(2-) -> phosphate + L-threonine | cytosol | 4.2.3.1 | 1213722.3.1845.peg | -
Threonine aldolase | L-threonine -> Acetaldehyde + Glycine | cytosol | - | 1213722.3.1832.peg | -
glycine-cleavage complex | Glycine + H+ + Lipoylprotein -> S-Aminomethyldihydrolipoylprotein + CO2 | cytosol | 1.4.4.2 | B458_RS10265 or B458_RS10270 | -
glycine cleavage complex | S-Aminomethyldihydrolipoylprotein + 5,6,7,8-Tetrahydrofolate -> Dihydrolipolprotein + 5,10-Methylenetetrahydrofolate + Ammonium | cytosol | 2.1.2.10 | B458_RS10275 and B458_RS16470 | -
glycine-cleavage complex | Dihydrolipolprotein + NAD+ -> H+ + Lipoylprotein + NADH | cytosol | 1.8.1.4 | (B458_RS16470 and unknown gene) or (B458_RS10270 and B458_RS16470 and B458_RS10265) | -
Glycine Hydroxymethyltransferase, Reversible | L-serine + 5,6,7,8-Tetrahydrofolate <-> Glycine + H2O + 5,10-Methylenetetrahydrofolate | cytosol | 2.1.2.1 | 1213722.3.2675.peg | -
glycine C-acetyltransferase irreversible | Acetyl-CoA + Glycine -> L-2-amino-3-oxobutanoic acid + CoA | cytosol | - | 1213722.3.1070_4.peg | -
L-threonine dehydrogenase | NAD+ + L-threonine -> L-2-amino-3-oxobutanoic acid + H+ + NADH | cytosol | 1.1.1.103 | 1213722.3.1073.peg | -
L-Threonine Deaminase | L-threonine -> 2-Oxobutanoate + Ammonium | cytosol | 4.3.1.19 | 1213722.3.1952_2.peg or 1213722.3.2624_3.peg | -
3-Phospho-D-glycerateNAD+ 2-oxidoreductase | 3-Phospho-D-glycerate + NAD+ <-> 3-phosphonatooxypyruvate(3-) + H+ + NADH | cytosol | 1.1.1.95 | B458_RS11150 | -
Phosphoserine Transaminase | 3-phosphonatooxypyruvate(3-) + L-glutamate -> 2-Oxoglutarate + O-Phospho-L-serine | cytosol | 2.6.1.52 | 1213722.3.2285_3.peg | -
Phosphoserine Phosphatase (L-Serine) | H2O + O-Phospho-L-serine -> phosphate + L-serine | cytosol | 3.1.3.3 | 1213722.3.2287_4.peg | -

Subsystem: Glycine, serine, alanine, and threonine metabolism